modelKMX_Glucoseoxidase (edkerk/pcSecYeastSpecies): Reactions with no subsystem (part 51 of 106)
Organism: an organism or community that the file does not name
17130 reactions and 738 genes.

10995. r_0640_3_fwd_complex_formation
   KLMA 80306 folding -> r 0640 3 fwd complex  (cytoplasm)

10996. r_0640_3_rvs_complex_formation
   KLMA 80306 folding -> r 0640 3 rvs complex  (cytoplasm)

10997. r_0640_6_fwd_complex_formation
   KLMA 50315 folding -> r 0640 6 fwd complex  (cytoplasm)

10998. r_0640_6_rvs_complex_formation
   KLMA 50315 folding -> r 0640 6 rvs complex  (cytoplasm)

10999. r_0641_1_fwd_complex_formation
   KLMA 40102 folding -> r 0641 1 fwd complex  (cytoplasm)

11000. r_0641_1_rvs_complex_formation
   KLMA 40102 folding -> r 0641 1 rvs complex  (cytoplasm)

11001. r_0641_2_fwd_complex_formation
   KLMA 40220 folding -> r 0641 2 fwd complex  (cytoplasm)

11002. r_0641_2_rvs_complex_formation
   KLMA 40220 folding -> r 0641 2 rvs complex  (cytoplasm)

11003. r_0641_3_fwd_complex_formation
   KLMA 80306 folding -> r 0641 3 fwd complex  (cytoplasm)

11004. r_0641_3_rvs_complex_formation
   KLMA 80306 folding -> r 0641 3 rvs complex  (cytoplasm)

11005. r_0641_6_fwd_complex_formation
   KLMA 50315 folding -> r 0641 6 fwd complex  (cytoplasm)

11006. r_0641_6_rvs_complex_formation
   KLMA 50315 folding -> r 0641 6 rvs complex  (cytoplasm)

11007. r_0642_complex_formation
   KLMA 30449 folding -> r 0642 complex  (cytoplasm)

11008. r_0643_1_fwd_complex_formation
   KLMA 80406 folding -> r 0643 1 fwd complex  (cytoplasm)

11009. r_0643_1_rvs_complex_formation
   KLMA 80406 folding -> r 0643 1 rvs complex  (cytoplasm)

11010. r_0643_2_fwd_complex_formation
   KLMA 40510 folding -> r 0643 2 fwd complex  (cytoplasm)

11011. r_0643_2_rvs_complex_formation
   KLMA 40510 folding -> r 0643 2 rvs complex  (cytoplasm)

11012. r_0645_complex_formation
   KLMA 30557 folding -> r 0645 complex  (cytoplasm)

11013. r_0646_complex_formation
   KLMA 30687 folding -> r 0646 complex  (cytoplasm)

11014. r_0648_complex_formation
   KLMA 80050 folding -> r 0648 complex  (cytoplasm)

11015. r_0649_1_fwd_complex_formation
   KLMA 20354 folding -> r 0649 1 fwd complex  (cytoplasm)

11016. r_0649_1_rvs_complex_formation
   KLMA 20354 folding -> r 0649 1 rvs complex  (cytoplasm)

11017. r_0649_2_fwd_complex_formation
   KLMA 80406 folding -> r 0649 2 fwd complex  (cytoplasm)

11018. r_0649_2_rvs_complex_formation
   KLMA 80406 folding -> r 0649 2 rvs complex  (cytoplasm)

11019. r_0650_1_fwd_complex_formation
   KLMA 20153 folding -> r 0650 1 fwd complex  (cytoplasm)

11020. r_0650_1_rvs_complex_formation
   KLMA 20153 folding -> r 0650 1 rvs complex  (cytoplasm)

11021. r_0651_1_fwd_complex_formation
   KLMA 20153 folding -> r 0651 1 fwd complex  (cytoplasm)

11022. r_0651_1_rvs_complex_formation
   KLMA 20153 folding -> r 0651 1 rvs complex  (cytoplasm)

11023. r_0652_2_complex_formation
   KLMA 10677 folding -> r 0652 2 complex  (cytoplasm)

11024. r_0652_3_complex_formation
   KLMA 50076 folding -> r 0652 3 complex  (cytoplasm)

11025. r_0653_complex_formation
   KLMA 80348 folding -> r 0653 complex  (cytoplasm)

11026. r_0655_complex_formation
   KLMA 10677 folding -> r 0655 complex  (cytoplasm)

11027. r_0656_complex_formation
   KLMA 40510 folding -> r 0656 complex  (cytoplasm)

11028. r_0657_complex_formation
   KLMA 30225 folding -> r 0657 complex  (cytoplasm)

11029. r_0659_1_complex_formation
   KLMA 80294 folding -> r 0659 1 complex  (cytoplasm)

11030. r_0659_2_complex_formation
   KLMA 50519 folding -> r 0659 2 complex  (cytoplasm)

11031. r_0660_fwd_complex_formation
   KLMA 40301 folding -> r 0660 fwd complex  (cytoplasm)

11032. r_0660_rvs_complex_formation
   KLMA 40301 folding -> r 0660 rvs complex  (cytoplasm)

11033. r_0661_1_complex_formation
   KLMA 20354 folding -> r 0661 1 complex  (cytoplasm)

11034. r_0661_2_complex_formation
   KLMA 80406 folding -> r 0661 2 complex  (cytoplasm)

11035. r_0662_1_fwd_complex_formation
   KLMA 20153 folding -> r 0662 1 fwd complex  (cytoplasm)

11036. r_0662_1_rvs_complex_formation
   KLMA 20153 folding -> r 0662 1 rvs complex  (cytoplasm)

11037. r_0663_1_complex_formation
   KLMA 20153 folding -> r 0663 1 complex  (cytoplasm)

11038. r_0664_1_complex_formation
   KLMA 80294 folding -> r 0664 1 complex  (cytoplasm)

11039. r_0664_2_complex_formation
   KLMA 50519 folding -> r 0664 2 complex  (cytoplasm)

11040. r_0665_complex_formation
   KLMA 40510 folding -> r 0665 complex  (cytoplasm)

11041. r_0666_complex_formation
   KLMA 40510 folding -> r 0666 complex  (cytoplasm)

11042. r_0667_complex_formation
   KLMA 80348 folding -> r 0667 complex  (cytoplasm)

11043. r_0668_fwd_complex_formation
   KLMA 50452 folding -> r 0668 fwd complex  (cytoplasm)

11044. r_0668_rvs_complex_formation
   KLMA 50452 folding -> r 0668 rvs complex  (cytoplasm)

11045. r_0669_2_complex_formation
   KLMA 10677 folding -> r 0669 2 complex  (cytoplasm)

11046. r_0669_3_complex_formation
   KLMA 50076 folding -> r 0669 3 complex  (cytoplasm)

11047. r_0672_fwd_complex_formation
   KLMA 60082 folding -> r 0672 fwd complex  (cytoplasm)

11048. r_0672_rvs_complex_formation
   KLMA 60082 folding -> r 0672 rvs complex  (cytoplasm)

11049. r_0673_fwd_complex_formation
   KLMA 10705 folding -> r 0673 fwd complex  (cytoplasm)

11050. r_0673_rvs_complex_formation
   KLMA 10705 folding -> r 0673 rvs complex  (cytoplasm)

11051. r_0674_fwd_complex_formation
   KLMA 10705 folding -> r 0674 fwd complex  (cytoplasm)

11052. r_0674_rvs_complex_formation
   KLMA 10705 folding -> r 0674 rvs complex  (cytoplasm)

11053. r_0675_fwd_complex_formation
   KLMA 10705 folding -> r 0675 fwd complex  (cytoplasm)

11054. r_0675_rvs_complex_formation
   KLMA 10705 folding -> r 0675 rvs complex  (cytoplasm)

11055. r_0676_1_fwd_complex_formation
   KLMA 20153 folding -> r 0676 1 fwd complex  (cytoplasm)

11056. r_0676_1_rvs_complex_formation
   KLMA 20153 folding -> r 0676 1 rvs complex  (cytoplasm)

11057. r_0677_2_fwd_complex_formation
   KLMA 20637 folding -> r 0677 2 fwd complex  (cytoplasm)

11058. r_0677_2_rvs_complex_formation
   KLMA 20637 folding -> r 0677 2 rvs complex  (cytoplasm)

11059. r_0678_fwd_complex_formation
   KLMA 10514 folding -> r 0678 fwd complex  (cytoplasm)

11060. r_0678_rvs_complex_formation
   KLMA 10514 folding -> r 0678 rvs complex  (cytoplasm)

11061. r_0679_fwd_complex_formation
   KLMA 10514 folding -> r 0679 fwd complex  (cytoplasm)

11062. r_0679_rvs_complex_formation
   KLMA 10514 folding -> r 0679 rvs complex  (cytoplasm)

11063. r_0680_fwd_complex_formation
   KLMA 10514 folding -> r 0680 fwd complex  (cytoplasm)

11064. r_0680_rvs_complex_formation
   KLMA 10514 folding -> r 0680 rvs complex  (cytoplasm)

11065. r_0681_fwd_complex_formation
   KLMA 10514 folding -> r 0681 fwd complex  (cytoplasm)

11066. r_0681_rvs_complex_formation
   KLMA 10514 folding -> r 0681 rvs complex  (cytoplasm)

11067. r_0682_fwd_complex_formation
   KLMA 10514 folding -> r 0682 fwd complex  (cytoplasm)

11068. r_0682_rvs_complex_formation
   KLMA 10514 folding -> r 0682 rvs complex  (cytoplasm)

11069. r_0683_fwd_complex_formation
   KLMA 10514 folding -> r 0683 fwd complex  (cytoplasm)

11070. r_0683_rvs_complex_formation
   KLMA 10514 folding -> r 0683 rvs complex  (cytoplasm)

11071. r_0684_fwd_complex_formation
   KLMA 60029 folding -> r 0684 fwd complex  (cytoplasm)

11072. r_0684_rvs_complex_formation
   KLMA 60029 folding -> r 0684 rvs complex  (cytoplasm)

11073. r_0685_fwd_complex_formation
   KLMA 60029 folding -> r 0685 fwd complex  (cytoplasm)

11074. r_0685_rvs_complex_formation
   KLMA 60029 folding -> r 0685 rvs complex  (cytoplasm)

11075. r_0686_fwd_complex_formation
   KLMA 60029 folding -> r 0686 fwd complex  (cytoplasm)

11076. r_0686_rvs_complex_formation
   KLMA 60029 folding -> r 0686 rvs complex  (cytoplasm)

11077. r_0694_complex_formation
   KLMA 50431 folding -> r 0694 complex  (cytoplasm)

11078. r_0695_complex_formation
   KLMA 50431 folding -> r 0695 complex  (cytoplasm)

11079. r_0696_complex_formation
   KLMA 20483 folding -> r 0696 complex  (cytoplasm)

11080. r_0697_complex_formation
   KLMA 20483 folding -> r 0697 complex  (cytoplasm)

11081. r_0698_1_complex_formation
   KLMA 50402 folding -> r 0698 1 complex  (cytoplasm)

11082. r_0699_1_complex_formation
   KLMA 50402 folding -> r 0699 1 complex  (cytoplasm)

11083. r_0700_complex_formation
   KLMA 20483 folding -> r 0700 complex  (cytoplasm)

11084. r_0701_1_complex_formation
   KLMA 80369 folding -> r 0701 1 complex  (cytoplasm)

11085. r_0702_1_complex_formation
   KLMA 70017 folding -> r 0702 1 complex  (cytoplasm)

11086. r_0703_fwd_complex_formation
   KLMA 50154 folding -> r 0703 fwd complex  (cytoplasm)

11087. r_0703_rvs_complex_formation
   KLMA 50154 folding -> r 0703 rvs complex  (cytoplasm)

11088. r_0704_fwd_complex_formation
   KLMA 50154 folding -> r 0704 fwd complex  (cytoplasm)

11089. r_0704_rvs_complex_formation
   KLMA 50154 folding -> r 0704 rvs complex  (cytoplasm)

11090. r_0705_fwd_complex_formation
   KLMA 20483 folding -> r 0705 fwd complex  (cytoplasm)

11091. r_0705_rvs_complex_formation
   KLMA 20483 folding -> r 0705 rvs complex  (cytoplasm)

11092. r_0714_1_complex_formation
   KLMA 10771 folding -> r 0714 1 complex  (cytoplasm)

11093. r_0715_1_complex_formation
   KLMA 10771 folding -> r 0715 1 complex  (cytoplasm)

11094. r_0717_fwd_complex_formation
   KLMA 20431 folding -> r 0717 fwd complex  (cytoplasm)

11095. r_0717_rvs_complex_formation
   KLMA 20431 folding -> r 0717 rvs complex  (cytoplasm)

11096. r_0718_fwd_complex_formation
   KLMA 40016 folding -> r 0718 fwd complex  (cytoplasm)

11097. r_0718_rvs_complex_formation
   KLMA 40016 folding -> r 0718 rvs complex  (cytoplasm)

11098. r_0719_complex_formation
   KLMA 80299 folding -> r 0719 complex  (cytoplasm)

11099. r_0722_complex_formation
   KLMA 80299 folding -> r 0722 complex  (cytoplasm)

11100. r_0723_fwd_complex_formation
   KLMA 80299 folding -> r 0723 fwd complex  (cytoplasm)

11101. r_0723_rvs_complex_formation
   KLMA 80299 folding -> r 0723 rvs complex  (cytoplasm)

11102. r_0726_fwd_complex_formation
   KLMA 80299 folding -> r 0726 fwd complex  (cytoplasm)

11103. r_0726_rvs_complex_formation
   KLMA 80299 folding -> r 0726 rvs complex  (cytoplasm)

11104. r_0727_fwd_complex_formation
   KLMA 80299 folding -> r 0727 fwd complex  (cytoplasm)

11105. r_0727_rvs_complex_formation
   KLMA 80299 folding -> r 0727 rvs complex  (cytoplasm)

11106. r_0728_complex_formation
   KLMA 10537 folding -> r 0728 complex  (cytoplasm)

11107. r_0729_1_fwd_complex_formation
   KLMA 20447 folding -> r 0729 1 fwd complex  (cytoplasm)

11108. r_0729_1_rvs_complex_formation
   KLMA 20447 folding -> r 0729 1 rvs complex  (cytoplasm)

11109. r_0729_3_fwd_complex_formation
   KLMA 60442 folding -> r 0729 3 fwd complex  (cytoplasm)

11110. r_0729_3_rvs_complex_formation
   KLMA 60442 folding -> r 0729 3 rvs complex  (cytoplasm)

11111. r_0729_6_fwd_complex_formation
   KLMA 10511 folding -> r 0729 6 fwd complex  (cytoplasm)

11112. r_0729_6_rvs_complex_formation
   KLMA 10511 folding -> r 0729 6 rvs complex  (cytoplasm)

11113. r_0729_7_fwd_complex_formation
   KLMA 30450 folding -> r 0729 7 fwd complex  (cytoplasm)

11114. r_0729_7_rvs_complex_formation
   KLMA 30450 folding -> r 0729 7 rvs complex  (cytoplasm)

11115. r_0730_1_fwd_complex_formation
   KLMA 20447 folding -> r 0730 1 fwd complex  (cytoplasm)

11116. r_0730_1_rvs_complex_formation
   KLMA 20447 folding -> r 0730 1 rvs complex  (cytoplasm)

11117. r_0730_3_fwd_complex_formation
   KLMA 60442 folding -> r 0730 3 fwd complex  (cytoplasm)

11118. r_0730_3_rvs_complex_formation
   KLMA 60442 folding -> r 0730 3 rvs complex  (cytoplasm)

11119. r_0730_6_fwd_complex_formation
   KLMA 10511 folding -> r 0730 6 fwd complex  (cytoplasm)

11120. r_0730_6_rvs_complex_formation
   KLMA 10511 folding -> r 0730 6 rvs complex  (cytoplasm)

11121. r_0730_7_fwd_complex_formation
   KLMA 30450 folding -> r 0730 7 fwd complex  (cytoplasm)

11122. r_0730_7_rvs_complex_formation
   KLMA 30450 folding -> r 0730 7 rvs complex  (cytoplasm)

11123. r_0731_2_complex_formation
   KLMA 60442 folding -> r 0731 2 complex  (cytoplasm)

11124. r_0736_complex_formation
   KLMA 40362 folding -> r 0736 complex  (cytoplasm)

11125. r_0737_complex_formation
   KLMA 30435 folding -> r 0737 complex  (cytoplasm)

11126. r_0739_complex_formation
   KLMA 50024 folding -> r 0739 complex  (cytoplasm)

11127. r_0740_complex_formation
   KLMA 50178 folding -> r 0740 complex  (cytoplasm)

11128. r_0742_complex_formation
   KLMA 40362 folding -> r 0742 complex  (cytoplasm)

11129. r_0745_fwd_complex_formation
   KLMA 60434 folding -> r 0745 fwd complex  (cytoplasm)

11130. r_0745_rvs_complex_formation
   KLMA 60434 folding -> r 0745 rvs complex  (cytoplasm)

11131. r_0746_fwd_complex_formation
   KLMA 60434 folding -> r 0746 fwd complex  (cytoplasm)

11132. r_0746_rvs_complex_formation
   KLMA 60434 folding -> r 0746 rvs complex  (cytoplasm)

11133. r_0747_complex_formation
   KLMA 30168 folding -> r 0747 complex  (cytoplasm)

11134. r_0750_4_fwd_complex_formation
   KLMA 10742 folding -> r 0750 4 fwd complex  (cytoplasm)

11135. r_0750_4_rvs_complex_formation
   KLMA 10742 folding -> r 0750 4 rvs complex  (cytoplasm)

11136. r_0750_5_fwd_complex_formation
   KLMA 20672 folding -> r 0750 5 fwd complex  (cytoplasm)

11137. r_0750_5_rvs_complex_formation
   KLMA 20672 folding -> r 0750 5 rvs complex  (cytoplasm)

11138. r_0753_1_complex_formation
   KLMA 50328 folding -> r 0753 1 complex  (cytoplasm)

11139. r_0753_2_complex_formation
   KLMA 20827 folding -> r 0753 2 complex  (cytoplasm)

11140. r_0753_3_complex_formation
   KLMA 20834 folding -> r 0753 3 complex  (cytoplasm)

11141. r_0753_4_complex_formation
   KLMA 80318 folding -> r 0753 4 complex  (cytoplasm)

11142. r_0754_complex_formation
   KLMA 50117 folding -> r 0754 complex  (cytoplasm)

11143. r_0759_1_complex_formation
   KLMA 20153 folding -> r 0759 1 complex  (cytoplasm)

11144. r_0760_1_complex_formation
   KLMA 20153 folding -> r 0760 1 complex  (cytoplasm)

11145. r_0761_2_fwd_complex_formation
   KLMA 50084 folding -> r 0761 2 fwd complex  (cytoplasm)

11146. r_0761_2_rvs_complex_formation
   KLMA 50084 folding -> r 0761 2 rvs complex  (cytoplasm)

11147. r_0762_complex_formation
   KLMA 40338 folding -> r 0762 complex  (cytoplasm)

11148. r_0763_complex_formation
   KLMA 20552 folding -> r 0763 complex  (cytoplasm)

11149. r_0768_fwd_complex_formation
   KLMA 80165 folding -> r 0768 fwd complex  (cytoplasm)

11150. r_0768_rvs_complex_formation
   KLMA 80165 folding -> r 0768 rvs complex  (cytoplasm)

11151. r_0769_fwd_complex_formation
   KLMA 50038 folding -> r 0769 fwd complex  (cytoplasm)

11152. r_0769_rvs_complex_formation
   KLMA 50038 folding -> r 0769 rvs complex  (cytoplasm)

11153. r_0772_fwd_complex_formation
   KLMA 20413 folding -> r 0772 fwd complex  (cytoplasm)

11154. r_0772_rvs_complex_formation
   KLMA 20413 folding -> r 0772 rvs complex  (cytoplasm)

11155. r_0773_fwd_complex_formation
   KLMA 50477 folding -> r 0773 fwd complex  (cytoplasm)

11156. r_0773_rvs_complex_formation
   KLMA 50477 folding -> r 0773 rvs complex  (cytoplasm)

11157. r_0774_4_fwd_complex_formation
   KLMA 10742 folding -> r 0774 4 fwd complex  (cytoplasm)

11158. r_0774_4_rvs_complex_formation
   KLMA 10742 folding -> r 0774 4 rvs complex  (cytoplasm)

11159. r_0774_5_fwd_complex_formation
   KLMA 20672 folding -> r 0774 5 fwd complex  (cytoplasm)

11160. r_0774_5_rvs_complex_formation
   KLMA 20672 folding -> r 0774 5 rvs complex  (cytoplasm)

11161. r_0775_fwd_complex_formation
   KLMA 20753 folding -> r 0775 fwd complex  (cytoplasm)

11162. r_0775_rvs_complex_formation
   KLMA 20753 folding -> r 0775 rvs complex  (cytoplasm)

11163. r_0776_4_fwd_complex_formation
   KLMA 10742 folding -> r 0776 4 fwd complex  (cytoplasm)

11164. r_0776_4_rvs_complex_formation
   KLMA 10742 folding -> r 0776 4 rvs complex  (cytoplasm)

11165. r_0776_5_fwd_complex_formation
   KLMA 20672 folding -> r 0776 5 fwd complex  (cytoplasm)

11166. r_0776_5_rvs_complex_formation
   KLMA 20672 folding -> r 0776 5 rvs complex  (cytoplasm)

11167. r_0777_4_fwd_complex_formation
   KLMA 10742 folding -> r 0777 4 fwd complex  (cytoplasm)

11168. r_0777_4_rvs_complex_formation
   KLMA 10742 folding -> r 0777 4 rvs complex  (cytoplasm)

11169. r_0777_5_fwd_complex_formation
   KLMA 20672 folding -> r 0777 5 fwd complex  (cytoplasm)

11170. r_0777_5_rvs_complex_formation
   KLMA 20672 folding -> r 0777 5 rvs complex  (cytoplasm)

11171. r_0778_4_fwd_complex_formation
   KLMA 10742 folding -> r 0778 4 fwd complex  (cytoplasm)

11172. r_0778_4_rvs_complex_formation
   KLMA 10742 folding -> r 0778 4 rvs complex  (cytoplasm)

11173. r_0778_5_fwd_complex_formation
   KLMA 20672 folding -> r 0778 5 fwd complex  (cytoplasm)

11174. r_0778_5_rvs_complex_formation
   KLMA 20672 folding -> r 0778 5 rvs complex  (cytoplasm)

11175. r_0779_4_fwd_complex_formation
   KLMA 10742 folding -> r 0779 4 fwd complex  (cytoplasm)

11176. r_0779_4_rvs_complex_formation
   KLMA 10742 folding -> r 0779 4 rvs complex  (cytoplasm)

11177. r_0779_5_fwd_complex_formation
   KLMA 20672 folding -> r 0779 5 fwd complex  (cytoplasm)

11178. r_0779_5_rvs_complex_formation
   KLMA 20672 folding -> r 0779 5 rvs complex  (cytoplasm)

11179. r_0780_4_fwd_complex_formation
   KLMA 10742 folding -> r 0780 4 fwd complex  (cytoplasm)

11180. r_0780_4_rvs_complex_formation
   KLMA 10742 folding -> r 0780 4 rvs complex  (cytoplasm)

11181. r_0780_5_fwd_complex_formation
   KLMA 20672 folding -> r 0780 5 fwd complex  (cytoplasm)

11182. r_0780_5_rvs_complex_formation
   KLMA 20672 folding -> r 0780 5 rvs complex  (cytoplasm)

11183. r_0781_4_fwd_complex_formation
   KLMA 10742 folding -> r 0781 4 fwd complex  (cytoplasm)

11184. r_0781_4_rvs_complex_formation
   KLMA 10742 folding -> r 0781 4 rvs complex  (cytoplasm)

11185. r_0781_5_fwd_complex_formation
   KLMA 20672 folding -> r 0781 5 fwd complex  (cytoplasm)

11186. r_0781_5_rvs_complex_formation
   KLMA 20672 folding -> r 0781 5 rvs complex  (cytoplasm)

11187. r_0782_4_fwd_complex_formation
   KLMA 10742 folding -> r 0782 4 fwd complex  (cytoplasm)

11188. r_0782_4_rvs_complex_formation
   KLMA 10742 folding -> r 0782 4 rvs complex  (cytoplasm)

11189. r_0782_5_fwd_complex_formation
   KLMA 20672 folding -> r 0782 5 fwd complex  (cytoplasm)

11190. r_0782_5_rvs_complex_formation
   KLMA 20672 folding -> r 0782 5 rvs complex  (cytoplasm)

11191. r_0783_4_fwd_complex_formation
   KLMA 10742 folding -> r 0783 4 fwd complex  (cytoplasm)

11192. r_0783_4_rvs_complex_formation
   KLMA 10742 folding -> r 0783 4 rvs complex  (cytoplasm)

11193. r_0783_5_fwd_complex_formation
   KLMA 20672 folding -> r 0783 5 fwd complex  (cytoplasm)

11194. r_0783_5_rvs_complex_formation
   KLMA 20672 folding -> r 0783 5 rvs complex  (cytoplasm)

11195. r_0784_fwd_complex_formation
   KLMA 40148 folding -> r 0784 fwd complex  (cytoplasm)

11196. r_0784_rvs_complex_formation
   KLMA 40148 folding -> r 0784 rvs complex  (cytoplasm)

11197. r_0785_1_fwd_complex_formation
   KLMA 40102 folding -> r 0785 1 fwd complex  (cytoplasm)

11198. r_0785_1_rvs_complex_formation
   KLMA 40102 folding -> r 0785 1 rvs complex  (cytoplasm)

11199. r_0785_2_fwd_complex_formation
   KLMA 40220 folding -> r 0785 2 fwd complex  (cytoplasm)

11200. r_0785_2_rvs_complex_formation
   KLMA 40220 folding -> r 0785 2 rvs complex  (cytoplasm)

11201. r_0785_3_fwd_complex_formation
   KLMA 80306 folding -> r 0785 3 fwd complex  (cytoplasm)

11202. r_0785_3_rvs_complex_formation
   KLMA 80306 folding -> r 0785 3 rvs complex  (cytoplasm)

11203. r_0785_6_fwd_complex_formation
   KLMA 50315 folding -> r 0785 6 fwd complex  (cytoplasm)

11204. r_0785_6_rvs_complex_formation
   KLMA 50315 folding -> r 0785 6 rvs complex  (cytoplasm)

11205. r_0786_4_fwd_complex_formation
   KLMA 10742 folding -> r 0786 4 fwd complex  (cytoplasm)

11206. r_0786_4_rvs_complex_formation
   KLMA 10742 folding -> r 0786 4 rvs complex  (cytoplasm)

11207. r_0786_5_fwd_complex_formation
   KLMA 20672 folding -> r 0786 5 fwd complex  (cytoplasm)

11208. r_0786_5_rvs_complex_formation
   KLMA 20672 folding -> r 0786 5 rvs complex  (cytoplasm)

11209. r_0787_4_fwd_complex_formation
   KLMA 10742 folding -> r 0787 4 fwd complex  (cytoplasm)

11210. r_0787_4_rvs_complex_formation
   KLMA 10742 folding -> r 0787 4 rvs complex  (cytoplasm)

11211. r_0787_5_fwd_complex_formation
   KLMA 20672 folding -> r 0787 5 fwd complex  (cytoplasm)

11212. r_0787_5_rvs_complex_formation
   KLMA 20672 folding -> r 0787 5 rvs complex  (cytoplasm)

11213. r_0788_4_fwd_complex_formation
   KLMA 10742 folding -> r 0788 4 fwd complex  (cytoplasm)

11214. r_0788_4_rvs_complex_formation
   KLMA 10742 folding -> r 0788 4 rvs complex  (cytoplasm)

11215. r_0788_5_fwd_complex_formation
   KLMA 20672 folding -> r 0788 5 fwd complex  (cytoplasm)

11216. r_0788_5_rvs_complex_formation
   KLMA 20672 folding -> r 0788 5 rvs complex  (cytoplasm)

11217. r_0789_4_fwd_complex_formation
   KLMA 10742 folding -> r 0789 4 fwd complex  (cytoplasm)

11218. r_0789_4_rvs_complex_formation
   KLMA 10742 folding -> r 0789 4 rvs complex  (cytoplasm)

11219. r_0789_5_fwd_complex_formation
   KLMA 20672 folding -> r 0789 5 fwd complex  (cytoplasm)

11220. r_0789_5_rvs_complex_formation
   KLMA 20672 folding -> r 0789 5 rvs complex  (cytoplasm)

11221. r_0790_4_fwd_complex_formation
   KLMA 10742 folding -> r 0790 4 fwd complex  (cytoplasm)

11222. r_0790_4_rvs_complex_formation
   KLMA 10742 folding -> r 0790 4 rvs complex  (cytoplasm)

11223. r_0790_5_fwd_complex_formation
   KLMA 20672 folding -> r 0790 5 fwd complex  (cytoplasm)

11224. r_0790_5_rvs_complex_formation
   KLMA 20672 folding -> r 0790 5 rvs complex  (cytoplasm)

11225. r_0791_4_fwd_complex_formation
   KLMA 10742 folding -> r 0791 4 fwd complex  (cytoplasm)

11226. r_0791_4_rvs_complex_formation
   KLMA 10742 folding -> r 0791 4 rvs complex  (cytoplasm)

11227. r_0791_5_fwd_complex_formation
   KLMA 20672 folding -> r 0791 5 fwd complex  (cytoplasm)

11228. r_0791_5_rvs_complex_formation
   KLMA 20672 folding -> r 0791 5 rvs complex  (cytoplasm)

11229. r_0792_4_fwd_complex_formation
   KLMA 10742 folding -> r 0792 4 fwd complex  (cytoplasm)

11230. r_0792_4_rvs_complex_formation
   KLMA 10742 folding -> r 0792 4 rvs complex  (cytoplasm)

11231. r_0792_5_fwd_complex_formation
   KLMA 20672 folding -> r 0792 5 fwd complex  (cytoplasm)

11232. r_0792_5_rvs_complex_formation
   KLMA 20672 folding -> r 0792 5 rvs complex  (cytoplasm)

11233. r_0793_4_fwd_complex_formation
   KLMA 10742 folding -> r 0793 4 fwd complex  (cytoplasm)

11234. r_0793_4_rvs_complex_formation
   KLMA 10742 folding -> r 0793 4 rvs complex  (cytoplasm)

11235. r_0793_5_fwd_complex_formation
   KLMA 20672 folding -> r 0793 5 fwd complex  (cytoplasm)

11236. r_0793_5_rvs_complex_formation
   KLMA 20672 folding -> r 0793 5 rvs complex  (cytoplasm)

11237. r_0794_4_fwd_complex_formation
   KLMA 10742 folding -> r 0794 4 fwd complex  (cytoplasm)

11238. r_0794_4_rvs_complex_formation
   KLMA 10742 folding -> r 0794 4 rvs complex  (cytoplasm)

11239. r_0794_5_fwd_complex_formation
   KLMA 20672 folding -> r 0794 5 fwd complex  (cytoplasm)

11240. r_0794_5_rvs_complex_formation
   KLMA 20672 folding -> r 0794 5 rvs complex  (cytoplasm)

11241. r_0795_4_fwd_complex_formation
   KLMA 10742 folding -> r 0795 4 fwd complex  (cytoplasm)

11242. r_0795_4_rvs_complex_formation
   KLMA 10742 folding -> r 0795 4 rvs complex  (cytoplasm)

11243. r_0795_5_fwd_complex_formation
   KLMA 20672 folding -> r 0795 5 fwd complex  (cytoplasm)

11244. r_0795_5_rvs_complex_formation
   KLMA 20672 folding -> r 0795 5 rvs complex  (cytoplasm)

11245. r_0796_4_fwd_complex_formation
   KLMA 10742 folding -> r 0796 4 fwd complex  (cytoplasm)

11246. r_0796_4_rvs_complex_formation
   KLMA 10742 folding -> r 0796 4 rvs complex  (cytoplasm)

11247. r_0796_5_fwd_complex_formation
   KLMA 20672 folding -> r 0796 5 fwd complex  (cytoplasm)

11248. r_0796_5_rvs_complex_formation
   KLMA 20672 folding -> r 0796 5 rvs complex  (cytoplasm)

11249. r_0797_4_fwd_complex_formation
   KLMA 10742 folding -> r 0797 4 fwd complex  (cytoplasm)

11250. r_0797_4_rvs_complex_formation
   KLMA 10742 folding -> r 0797 4 rvs complex  (cytoplasm)

11251. r_0797_5_fwd_complex_formation
   KLMA 20672 folding -> r 0797 5 fwd complex  (cytoplasm)

11252. r_0797_5_rvs_complex_formation
   KLMA 20672 folding -> r 0797 5 rvs complex  (cytoplasm)

11253. r_0798_1_complex_formation
   KLMA 50328 folding -> r 0798 1 complex  (cytoplasm)

11254. r_0798_2_complex_formation
   KLMA 20827 folding -> r 0798 2 complex  (cytoplasm)

11255. r_0798_3_complex_formation
   KLMA 20834 folding -> r 0798 3 complex  (cytoplasm)

11256. r_0798_4_complex_formation
   KLMA 80318 folding -> r 0798 4 complex  (cytoplasm)

11257. r_0799_complex_formation
   KLMA 20597 folding -> r 0799 complex  (cytoplasm)

11258. r_0800_1_fwd_complex_formation
   KLMA 20153 folding -> r 0800 1 fwd complex  (cytoplasm)

11259. r_0800_1_rvs_complex_formation
   KLMA 20153 folding -> r 0800 1 rvs complex  (cytoplasm)

11260. r_0800_3_fwd_complex_formation
   KLMA 20259 folding -> r 0800 3 fwd complex  (cytoplasm)

11261. r_0800_3_rvs_complex_formation
   KLMA 20259 folding -> r 0800 3 rvs complex  (cytoplasm)

11262. r_0800_4_fwd_complex_formation
   KLMA 50151 folding -> r 0800 4 fwd complex  (cytoplasm)

11263. r_0800_4_rvs_complex_formation
   KLMA 50151 folding -> r 0800 4 rvs complex  (cytoplasm)

11264. r_0801_4_fwd_complex_formation
   KLMA 10742 folding -> r 0801 4 fwd complex  (cytoplasm)

11265. r_0801_4_rvs_complex_formation
   KLMA 10742 folding -> r 0801 4 rvs complex  (cytoplasm)

11266. r_0801_5_fwd_complex_formation
   KLMA 20672 folding -> r 0801 5 fwd complex  (cytoplasm)

11267. r_0801_5_rvs_complex_formation
   KLMA 20672 folding -> r 0801 5 rvs complex  (cytoplasm)

11268. r_0802_4_fwd_complex_formation
   KLMA 10742 folding -> r 0802 4 fwd complex  (cytoplasm)

11269. r_0802_4_rvs_complex_formation
   KLMA 10742 folding -> r 0802 4 rvs complex  (cytoplasm)

11270. r_0802_5_fwd_complex_formation
   KLMA 20672 folding -> r 0802 5 fwd complex  (cytoplasm)

11271. r_0802_5_rvs_complex_formation
   KLMA 20672 folding -> r 0802 5 rvs complex  (cytoplasm)

11272. r_0803_4_fwd_complex_formation
   KLMA 10742 folding -> r 0803 4 fwd complex  (cytoplasm)

11273. r_0803_4_rvs_complex_formation
   KLMA 10742 folding -> r 0803 4 rvs complex  (cytoplasm)

11274. r_0803_5_fwd_complex_formation
   KLMA 20672 folding -> r 0803 5 fwd complex  (cytoplasm)

11275. r_0803_5_rvs_complex_formation
   KLMA 20672 folding -> r 0803 5 rvs complex  (cytoplasm)

11276. r_0804_4_fwd_complex_formation
   KLMA 10742 folding -> r 0804 4 fwd complex  (cytoplasm)

11277. r_0804_4_rvs_complex_formation
   KLMA 10742 folding -> r 0804 4 rvs complex  (cytoplasm)

11278. r_0804_5_fwd_complex_formation
   KLMA 20672 folding -> r 0804 5 fwd complex  (cytoplasm)

11279. r_0804_5_rvs_complex_formation
   KLMA 20672 folding -> r 0804 5 rvs complex  (cytoplasm)

11280. r_0805_complex_formation
   KLMA 50067 folding -> r 0805 complex  (cytoplasm)

11281. r_0806_complex_formation
   KLMA 50067 folding -> r 0806 complex  (cytoplasm)

11282. r_0807_1_complex_formation
   KLMA 50328 folding -> r 0807 1 complex  (cytoplasm)

11283. r_0807_2_complex_formation
   KLMA 20827 folding -> r 0807 2 complex  (cytoplasm)

11284. r_0807_3_complex_formation
   KLMA 20834 folding -> r 0807 3 complex  (cytoplasm)

11285. r_0807_4_complex_formation
   KLMA 80318 folding -> r 0807 4 complex  (cytoplasm)

11286. r_0808_fwd_complex_formation
   KLMA 50067 folding -> r 0808 fwd complex  (cytoplasm)

11287. r_0808_rvs_complex_formation
   KLMA 50067 folding -> r 0808 rvs complex  (cytoplasm)

11288. r_0809_fwd_complex_formation
   KLMA 50067 folding -> r 0809 fwd complex  (cytoplasm)

11289. r_0809_rvs_complex_formation
   KLMA 50067 folding -> r 0809 rvs complex  (cytoplasm)

11290. r_0810_1_fwd_complex_formation
   KLMA 20259 folding -> r 0810 1 fwd complex  (cytoplasm)

11291. r_0810_1_rvs_complex_formation
   KLMA 20259 folding -> r 0810 1 rvs complex  (cytoplasm)

11292. r_0810_2_fwd_complex_formation
   KLMA 50151 folding -> r 0810 2 fwd complex  (cytoplasm)

11293. r_0810_2_rvs_complex_formation
   KLMA 50151 folding -> r 0810 2 rvs complex  (cytoplasm)

11294. r_0811_2_complex_formation
   KLMA 50269 folding -> r 0811 2 complex  (cytoplasm)

11295. r_0814_complex_formation
   KLMA 20046 folding -> r 0814 complex  (cytoplasm)

11296. r_0815_complex_formation
   KLMA 70162 folding -> r 0815 complex  (cytoplasm)

11297. r_0816_complex_formation
   KLMA 80344 folding + KLMA 30029 folding -> r 0816 complex  (cytoplasm)

11298. r_0817_complex_formation
   KLMA 80344 folding + KLMA 30029 folding -> r 0817 complex  (cytoplasm)

11299. r_0818_complex_formation
   KLMA 20454 folding -> r 0818 complex  (cytoplasm)

11300. r_0819_complex_formation
   KLMA 70162 folding -> r 0819 complex  (cytoplasm)

11301. r_0820_complex_formation
   KLMA 80099 folding -> r 0820 complex  (cytoplasm)

11302. r_0821_complex_formation
   KLMA 80332 folding -> r 0821 complex  (cytoplasm)

11303. r_0822_complex_formation
   KLMA 10819 folding -> r 0822 complex  (cytoplasm)

11304. r_0823_1_fwd_complex_formation
   KLMA 20153 folding -> r 0823 1 fwd complex  (cytoplasm)

11305. r_0823_1_rvs_complex_formation
   KLMA 20153 folding -> r 0823 1 rvs complex  (cytoplasm)

11306. r_0824_1_complex_formation
   KLMA 40107 folding -> r 0824 1 complex  (cytoplasm)

11307. r_0824_2_complex_formation
   KLMA 20414 folding -> r 0824 2 complex  (cytoplasm)

11308. r_0825_complex_formation
   KLMA 20046 folding -> r 0825 complex  (cytoplasm)

11309. r_0826_complex_formation
   KLMA 40161 folding -> r 0826 complex  (cytoplasm)

11310. r_0827_fwd_complex_formation
   KLMA 40161 folding -> r 0827 fwd complex  (cytoplasm)

11311. r_0827_rvs_complex_formation
   KLMA 40161 folding -> r 0827 rvs complex  (cytoplasm)

11312. r_0828_complex_formation
   KLMA 40161 folding -> r 0828 complex  (cytoplasm)

11313. r_0829_fwd_complex_formation
   KLMA 40161 folding -> r 0829 fwd complex  (cytoplasm)

11314. r_0829_rvs_complex_formation
   KLMA 40161 folding -> r 0829 rvs complex  (cytoplasm)

11315. r_0830_complex_formation
   KLMA 40161 folding -> r 0830 complex  (cytoplasm)

11316. r_0831_complex_formation
   KLMA 30029 folding -> r 0831 complex  (cytoplasm)

11317. r_0832_1_fwd_complex_formation
   KLMA 60130 folding -> r 0832 1 fwd complex  (cytoplasm)

11318. r_0832_1_rvs_complex_formation
   KLMA 60130 folding -> r 0832 1 rvs complex  (cytoplasm)

11319. r_0832_2_fwd_complex_formation
   KLMA 30029 folding -> r 0832 2 fwd complex  (cytoplasm)

11320. r_0832_2_rvs_complex_formation
   KLMA 30029 folding -> r 0832 2 rvs complex  (cytoplasm)

11321. r_0833_complex_formation
   KLMA 30203 folding -> r 0833 complex  (cytoplasm)

11322. r_0834_1_complex_formation
   KLMA 40102 folding -> r 0834 1 complex  (cytoplasm)

11323. r_0834_2_complex_formation
   KLMA 40220 folding -> r 0834 2 complex  (cytoplasm)

11324. r_0834_3_complex_formation
   KLMA 80306 folding -> r 0834 3 complex  (cytoplasm)

11325. r_0834_5_complex_formation
   KLMA 50315 folding -> r 0834 5 complex  (cytoplasm)

11326. r_0835_1_complex_formation
   KLMA 40102 folding -> r 0835 1 complex  (cytoplasm)

11327. r_0835_2_complex_formation
   KLMA 40220 folding -> r 0835 2 complex  (cytoplasm)

11328. r_0835_3_complex_formation
   KLMA 80306 folding -> r 0835 3 complex  (cytoplasm)

11329. r_0836_complex_formation
   KLMA 80339 folding -> r 0836 complex  (cytoplasm)

11330. r_0837_complex_formation
   KLMA 30556 folding -> r 0837 complex  (cytoplasm)

11331. r_0838_4_complex_formation
   KLMA 10742 folding -> r 0838 4 complex  (cytoplasm)

11332. r_0838_5_complex_formation
   KLMA 20672 folding -> r 0838 5 complex  (cytoplasm)

11333. r_0839_fwd_complex_formation
   KLMA 40198 folding -> r 0839 fwd complex  (cytoplasm)

11334. r_0839_rvs_complex_formation
   KLMA 40198 folding -> r 0839 rvs complex  (cytoplasm)

11335. r_0840_fwd_complex_formation
   KLMA 60029 folding -> r 0840 fwd complex  (cytoplasm)

11336. r_0840_rvs_complex_formation
   KLMA 60029 folding -> r 0840 rvs complex  (cytoplasm)

11337. r_0841_complex_formation
   KLMA 70385 folding -> r 0841 complex  (cytoplasm)

11338. r_0844_complex_formation
   KLMA 40378 folding -> r 0844 complex  (cytoplasm)

11339. r_0845_complex_formation
   KLMA 40378 folding -> r 0845 complex  (cytoplasm)

11340. r_0846_complex_formation
   KLMA 60176 folding -> r 0846 complex  (cytoplasm)

11341. r_0848_fwd_complex_formation
   KLMA 10682 folding -> r 0848 fwd complex  (cytoplasm)

11342. r_0848_rvs_complex_formation
   KLMA 10682 folding -> r 0848 rvs complex  (cytoplasm)

11343. r_0849_1_complex_formation
   KLMA 20354 folding -> r 0849 1 complex  (cytoplasm)

11344. r_0849_2_complex_formation
   KLMA 80406 folding -> r 0849 2 complex  (cytoplasm)

11345. r_0850_1_complex_formation
   KLMA 10483 folding -> r 0850 1 complex  (cytoplasm)

11346. r_0852_complex_formation
   KLMA 80348 folding -> r 0852 complex  (cytoplasm)

11347. r_0853_fwd_complex_formation
   KLMA 10682 folding -> r 0853 fwd complex  (cytoplasm)

11348. r_0853_rvs_complex_formation
   KLMA 10682 folding -> r 0853 rvs complex  (cytoplasm)

11349. r_0854_1_complex_formation
   KLMA 60032 folding -> r 0854 1 complex  (cytoplasm)

11350. r_0854_2_complex_formation
   KLMA 30641 folding -> r 0854 2 complex  (cytoplasm)

11351. r_0857_2_complex_formation
   KLMA 40007 folding -> r 0857 2 complex  (cytoplasm)

11352. r_0857_3_complex_formation
   KLMA 40018 folding -> r 0857 3 complex  (cytoplasm)

11353. r_0858_1_fwd_complex_formation
   KLMA 10673 folding -> r 0858 1 fwd complex  (cytoplasm)

11354. r_0858_1_rvs_complex_formation
   KLMA 10673 folding -> r 0858 1 rvs complex  (cytoplasm)

11355. r_0858_2_fwd_complex_formation
   KLMA 20407 folding -> r 0858 2 fwd complex  (cytoplasm)

11356. r_0858_2_rvs_complex_formation
   KLMA 20407 folding -> r 0858 2 rvs complex  (cytoplasm)

11357. r_0859_1_complex_formation
   KLMA 30403 folding -> r 0859 1 complex  (cytoplasm)

11358. r_0859_2_complex_formation
   KLMA 50349 folding -> r 0859 2 complex  (cytoplasm)

11359. r_0861_2_complex_formation
   KLMA 30149 folding -> r 0861 2 complex  (cytoplasm)

11360. r_0862_2_complex_formation
   KLMA 30149 folding -> r 0862 2 complex  (cytoplasm)

11361. r_0864_complex_formation
   KLMA 20370 folding -> r 0864 complex  (cytoplasm)

11362. r_0865_complex_formation
   KLMA 30154 folding -> r 0865 complex  (cytoplasm)

11363. r_0925_1_complex_formation
   KLMA 40487 folding -> r 0925 1 complex  (cytoplasm)

11364. r_0925_2_complex_formation
   KLMA 20566 folding -> r 0925 2 complex  (cytoplasm)

11365. r_0926_1_complex_formation
   KLMA 40487 folding -> r 0926 1 complex  (cytoplasm)

11366. r_0926_2_complex_formation
   KLMA 20566 folding -> r 0926 2 complex  (cytoplasm)

11367. r_0927_complex_formation
   KLMA 40552 folding -> r 0927 complex  (cytoplasm)

11368. r_0928_complex_formation
   KLMA 30047 folding -> r 0928 complex  (cytoplasm)

11369. r_0929_complex_formation
   KLMA 40552 folding -> r 0929 complex  (cytoplasm)

11370. r_0930_complex_formation
   KLMA 30047 folding -> r 0930 complex  (cytoplasm)

11371. r_0931_1_fwd_complex_formation
   KLMA 60222 folding -> r 0931 1 fwd complex  (cytoplasm)

11372. r_0931_1_rvs_complex_formation
   KLMA 60222 folding -> r 0931 1 rvs complex  (cytoplasm)

11373. r_0932_complex_formation
   KLMA 50467 folding -> r 0932 complex  (cytoplasm)

11374. r_0934_complex_formation
   KLMA 70404 folding -> r 0934 complex  (cytoplasm)

11375. r_0935_complex_formation
   KLMA 70349 folding -> r 0935 complex  (cytoplasm)

11376. r_0936_2_complex_formation
   KLMA 80301 folding -> r 0936 2 complex  (cytoplasm)

11377. r_0937_complex_formation
   KLMA 30523 folding -> r 0937 complex  (cytoplasm)

11378. r_0938_complex_formation
   KLMA 20629 folding -> r 0938 complex  (cytoplasm)

11379. r_0939_complex_formation
   KLMA 50270 folding -> r 0939 complex  (cytoplasm)

11380. r_0940_fwd_complex_formation
   KLMA 50270 folding -> r 0940 fwd complex  (cytoplasm)

11381. r_0940_rvs_complex_formation
   KLMA 50270 folding -> r 0940 rvs complex  (cytoplasm)

11382. r_0941_fwd_complex_formation
   KLMA 40225 folding -> r 0941 fwd complex  (cytoplasm)

11383. r_0941_rvs_complex_formation
   KLMA 40225 folding -> r 0941 rvs complex  (cytoplasm)

11384. r_0942_fwd_complex_formation
   KLMA 40225 folding -> r 0942 fwd complex  (cytoplasm)

11385. r_0942_rvs_complex_formation
   KLMA 40225 folding -> r 0942 rvs complex  (cytoplasm)

11386. r_0943_fwd_complex_formation
   KLMA 60282 folding -> r 0943 fwd complex  (cytoplasm)

11387. r_0943_rvs_complex_formation
   KLMA 60282 folding -> r 0943 rvs complex  (cytoplasm)

11388. r_0944_1_complex_formation
   KLMA 10714 folding -> r 0944 1 complex  (cytoplasm)

11389. r_0944_2_complex_formation
   KLMA 30504 folding -> r 0944 2 complex  (cytoplasm)

11390. r_0945_complex_formation
   KLMA 50241 folding -> r 0945 complex  (cytoplasm)

11391. r_0946_complex_formation
   KLMA 30365 folding -> r 0946 complex  (cytoplasm)

11392. r_0947_1_complex_formation
   KLMA 70278 folding -> r 0947 1 complex  (cytoplasm)

11393. r_0947_2_complex_formation
   KLMA 50241 folding -> r 0947 2 complex  (cytoplasm)

11394. r_0948_1_complex_formation
   KLMA 10714 folding -> r 0948 1 complex  (cytoplasm)

11395. r_0948_2_complex_formation
   KLMA 30504 folding -> r 0948 2 complex  (cytoplasm)

11396. r_0949_1_complex_formation
   KLMA 10714 folding -> r 0949 1 complex  (cytoplasm)

11397. r_0949_2_complex_formation
   KLMA 30504 folding -> r 0949 2 complex  (cytoplasm)

11398. r_0950_complex_formation
   KLMA 30726 folding -> r 0950 complex  (cytoplasm)

11399. r_0951_complex_formation
   KLMA 70102 folding -> r 0951 complex  (cytoplasm)

11400. r_0954_complex_formation
   KLMA 30282 folding -> r 0954 complex  (cytoplasm)

11401. r_0955_complex_formation
   KLMA 40046 folding -> r 0955 complex  (cytoplasm)

11402. r_0956_complex_formation
   KLMA 50347 folding -> r 0956 complex  (cytoplasm)

11403. r_0957_complex_formation
   KLMA 50347 folding -> r 0957 complex  (cytoplasm)